Pathway: Inositol phosphate metabolism - Bacillus thuringiensis serovar kurstaki YBT-1520
KEGG pathway bthr00562
Organism: Bacillus thuringiensis serovar kurstaki YBT-1520 (Prokaryotes > Bacteria > Bacilli > Bacillus)
The steps and any description are KEGG's general ones. This genome's genes are matched to them by orthology.
Only part of this genome's gene assignments is listed here.
Class: Metabolism > Carbohydrate metabolism

Reactions
- 1D-myo-Inositol 3-phosphate => myo-Inositol. 1D-myo-Inositol 3-phosphate + H2O <=> myo-Inositol + Orthophosphate (R01187, EC 3.1.3.25). Catalysed by myo-inositol-1(or 4)-monophosphatase: YBT1520_21025.
- 1-Phosphatidyl-D-myo-inositol => Inositol 1-phosphate. 1-Phosphatidyl-D-myo-inositol + H2O <=> Inositol 1-phosphate + 1,2-Diacyl-sn-glycerol (R03332, EC 3.1.4.3, 4.6.1.13). Catalysed by phospholipase C: YBT1520_03735; 1-phosphatidylinositol phosphodiesterase: YBT1520_18545.
- Inositol 1-phosphate => myo-Inositol. Inositol 1-phosphate + H2O <=> myo-Inositol + Orthophosphate (R01185, EC 3.1.3.25). Catalysed by myo-inositol-1(or 4)-monophosphatase: YBT1520_21025.
- Glycerone phosphate => D-Glyceraldehyde 3-phosphate. D-Glyceraldehyde 3-phosphate <=> Glycerone phosphate (R01015, EC 5.3.1.1). Catalysed by triosephosphate isomerase (TIM): tpiA (YBT1520_27125).
- myo-Inositol 4-phosphate => myo-Inositol. myo-Inositol 4-phosphate + H2O <=> myo-Inositol + Orthophosphate (R01186, EC 3.1.3.25). Catalysed by myo-inositol-1(or 4)-monophosphatase: YBT1520_21025.
